Nicotinate and nicotinamide metabolism - Dehalococcoides mccartyi CG4
KEGG pathway dmy00760
Organism: Dehalococcoides mccartyi CG4 (Prokaryotes > Bacteria > Chloroflexota > Dehalococcoides)
Projected from a reference pathway through KEGG orthologs, so not all of it need apply to this organism.
Class: Metabolism > Metabolism of cofactors and vitamins

## NAD biosynthesis, aspartate => quinolinate => NAD (module M00115, complete in this genome)
1) L-Aspartate => Iminoaspartate. L-Aspartate + Oxygen <=> Iminoaspartate + Hydrogen peroxide (R00481, EC 1.4.3.16). Catalysed by L-aspartate oxidase: X793_06335.
2) Iminoaspartate => Quinolinate. Quinolinate + 2 H2O + Orthophosphate <=> Iminoaspartate + Glycerone phosphate (R04292, EC 2.5.1.72). Catalysed by quinolinate synthase: X793_07320.
3) Quinolinate => Nicotinate D-ribonucleotide. Nicotinate D-ribonucleotide + Diphosphate + CO2 <=> Quinolinate + 5-Phospho-alpha-D-ribose 1-diphosphate (R03348, EC 2.4.2.19). Catalysed by nicotinate-nucleotide pyrophosphorylase (carboxylating): X793_06330.
4) Nicotinate D-ribonucleotide <=> Deamino-NAD+. ATP + Nicotinate D-ribonucleotide <=> Diphosphate + Deamino-NAD+ (R03005, EC 2.7.7.18). Catalysed by nicotinate-nucleotide adenylyltransferase: X793_00020.
5) Deamino-NAD+ => NAD+. ATP + Deamino-NAD+ + L-Glutamine + H2O <=> AMP + Diphosphate + NAD+ + L-Glutamate (R00257, EC 6.3.5.1). Catalysed by NAD+ synthase (glutamine-hydrolysing): X793_05055.

## Further reactions
* Nicotinate D-ribonucleotide <=> Nicotinate. Nicotinate D-ribonucleotide + Diphosphate + ADP + Orthophosphate <=> Nicotinate + 5-Phospho-alpha-D-ribose 1-diphosphate + ATP + H2O + H+ (R01724, EC 6.3.4.21). Catalysed by nicotinate phosphoribosyltransferase: X793_06505.
* Nicotinate D-ribonucleotide => Nicotinate D-ribonucleoside. Nicotinate D-ribonucleotide + H2O <=> Nicotinate D-ribonucleoside + Orthophosphate (R03346, EC 3.1.3.5). Catalysed by 5'/3'-nucleotidase: X793_03460.
* Deamino-NAD+ => Nicotinate D-ribonucleotide. Deamino-NAD+ + H2O <=> AMP + Nicotinate D-ribonucleotide (R03004, EC 3.6.1.9). Catalysed by nucleoside triphosphate diphosphatase: X793_07560.
* NAD+ => Nicotinamide D-ribonucleotide. NAD+ + H2O <=> AMP + Nicotinamide D-ribonucleotide (R00103, EC 3.6.1.9). Catalysed by nucleoside triphosphate diphosphatase: X793_07560.
* Nicotinamide D-ribonucleotide <=> NAD+. ATP + Nicotinamide D-ribonucleotide <=> Diphosphate + NAD+ (R00137, EC 2.7.7.18). Catalysed by nicotinate-nucleotide adenylyltransferase: X793_00020.
* NAD+ => NADP+. ATP + NAD+ <=> ADP + NADP+ (R00104, EC 2.7.1.23). Catalysed by NAD+ kinase: X793_01970.
* Nicotinamide D-ribonucleotide => Nicotinamide-beta-riboside. Nicotinamide D-ribonucleotide + H2O <=> Nicotinamide-beta-riboside + Orthophosphate (R02323, EC 3.1.3.5). Catalysed by 5'/3'-nucleotidase: X793_03460.

## Modules complete in this genome
* NAD biosynthesis, aspartate => quinolinate => NAD (M00115)
